benzoyl-CoA degradation I (aerobic) in an organism or community that the file does not name
Subsystem of C_beijerinckii_791 (DriesClose/Validation-PaRMMoSaHN), a genome-scale metabolic model of an organism or community that the file does not name. It holds 42 reactions and 8 genes.

- CoA + 3-Oxoadipyl-CoA -> Acetyl-CoA + Succinyl-CoA in the cytosol. Succinyl-CoA:acetyl-CoA C-acyltransferase (EC 2.3.1.9, 2.3.1.16), encoded by HFBJIN_02335 or HFBJIN_18645.
- NAD + (S)-3-Hydroxybutyryl-CoA <-> H+ + NADH + Acetoacetyl-CoA in the cytosol. (S)-3-Hydroxybutanoyl-CoA:NAD+ oxidoreductase (EC 1.1.1.35), encoded by HFBJIN_01740 or HFBJIN_19555.
- 3-Hydroxypropanoyl-CoA <-> H2O + Acrylyl-CoA in the cytosol. 3-Hydroxypropionyl-CoA hydro-lyase (EC 4.2.1.116), encoded by HFBJIN_01720 or HFBJIN_10555 or HFBJIN_23100.
- 3-Hydroxyisovaleryl-CoA <-> H2O + H+ + Dimethylacryloyl-CoA in the cytosol. 3-Hydroxyisopentyl-CoA hydro-lyase (EC 4.2.1.17), encoded by HFBJIN_01720 or HFBJIN_10555 or HFBJIN_23100.
- (S)-3-Hydroxydodecanoyl-CoA <-> H2O + (2E)-Dodecenoyl-CoA in the cytosol. (S)-3-Hydroxydodecanoyl-CoA hydro-lyase (EC 4.2.1.74), encoded by HFBJIN_01720 or HFBJIN_10555 or HFBJIN_23100.
- 2-methyl-3-hydroxy-butyryl-CoA <-> H2O + Tiglyl-CoA in the cytosol. (2S,3S)-3-Hydroxy-2-methylbutanoyl-CoA hydro-liase (EC 4.2.1.17), encoded by HFBJIN_01720 or HFBJIN_10555 or HFBJIN_23100.
- H2O + H+ + Tiglyl-CoA <-> 3-Hydroxy-2-methyl-butyryl-CoA in the cytosol. Enoyl-CoA-hydratase-1 (EC 4.2.1.17), encoded by HFBJIN_01720 or HFBJIN_10555 or HFBJIN_23100.
- H2O + Methacrylyl-CoA <-> (S)-3-Hydroxyisobutyryl-CoA in the cytosol. (S)-3-Hydroxyisobutyryl-CoA hydro-lyase (EC 4.2.1.17), encoded by HFBJIN_01720 or HFBJIN_10555 or HFBJIN_23100.
- NAD + (S)-3-Hydroxyhexadecanoyl-CoA <-> H+ + NADH + 3-Oxopalmitoyl-CoA in the cytosol. (S)-3-Hydroxyhexadecanoyl-CoA:NAD+ oxidoreductase (EC 1.1.1.35), encoded by HFBJIN_01740 or HFBJIN_05825 or HFBJIN_19555.
- (S)-3-Hydroxyhexadecanoyl-CoA <-> H2O + (2E)-Hexadecenoyl-CoA in the cytosol. (S)-3-Hydroxyhexadecanoyl-CoA hydro-lyase (EC 4.2.1.74), encoded by HFBJIN_01720 or HFBJIN_10555 or HFBJIN_23100.
- NAD + (S)-3-Hydroxydodecanoyl-CoA <-> H+ + NADH + 3-Oxododecanoyl-CoA in the cytosol. (S)-3-Hydroxydodecanoyl-CoA:NAD+ oxidoreductase (EC 1.1.1.35), encoded by HFBJIN_01740 or HFBJIN_05825 or HFBJIN_19555.
- NAD + (S)-Hydroxydecanoyl-CoA <-> H+ + NADH + 3-Oxodecanoyl-CoA in the cytosol. (S)-Hydroxydecanoyl-CoA:NAD+ oxidoreductase (EC 1.1.1.35), encoded by HFBJIN_01740 or HFBJIN_05825 or HFBJIN_19555.
- (S)-Hydroxydecanoyl-CoA <-> H2O + (2E)-Decenoyl-CoA in the cytosol. (S)-Hydroxydecanoyl-CoA hydro-lyase (EC 4.2.1.74), encoded by HFBJIN_01720 or HFBJIN_10555 or HFBJIN_23100.
- NAD + (S)-Hydroxyoctanoyl-CoA <-> H+ + NADH + 3-Oxooctanoyl-CoA in the cytosol. (S)-Hydroxyoctanoyl-CoA:NAD+ oxidoreductase (EC 1.1.1.35), encoded by HFBJIN_01740 or HFBJIN_05825 or HFBJIN_19555.
- (S)-Hydroxyoctanoyl-CoA <-> H2O + (2E)-Octenoyl-CoA in the cytosol. (S)-Hydroxyoctanoyl-CoA hydro-lyase (EC 4.2.1.74), encoded by HFBJIN_01720 or HFBJIN_10555 or HFBJIN_23100.
- NAD + (S)-Hydroxyhexanoyl-CoA <-> H+ + NADH + 3-Oxohexanoyl-CoA in the cytosol. (S)-Hydroxyhexanoyl-CoA:NAD+ oxidoreductase (EC 1.1.1.35), encoded by HFBJIN_01740 or HFBJIN_05825 or HFBJIN_19555.
- (S)-Hydroxyhexanoyl-CoA <-> H2O + (2E)-Hexenoyl-CoA in the cytosol. (S)-Hydroxyhexanoyl-CoA hydro-lyase (EC 4.2.1.74), encoded by HFBJIN_01720 or HFBJIN_10555 or HFBJIN_23100.
- NAD + 3alpha,7alpha,24-Trihydroxy-5beta-cholestanoyl-CoA <-> H+ + NADH + 3alpha,7alpha-Dihydroxy-5beta-24-oxocholestanoyl-CoA in the cytosol. 3alpha,7alpha,24-trihydroxy-5beta-cholestanoyl-CoA:NAD+ oxidoreductase (EC 1.1.1.35), encoded by HFBJIN_01740 or HFBJIN_19555.
- NAD + 3alpha,7alpha,12alpha,24-Tetrahydroxy-5beta-cholestanoyl-CoA <-> H+ + NADH + 3alpha,7alpha,12alpha-Trihydroxy-5beta-24-oxocholestanoyl-CoA in the cytosol. 3alpha,7alpha,12alpha,24-tetrahydroxy-5beta-cholestanoyl-CoA:NAD+ oxidoreductase (EC 1.1.1.35), encoded by HFBJIN_01740 or HFBJIN_19555.
- NAD + (24R,25R)-3alpha,7alpha,12alpha,24-Tetrahydroxy-5beta-cholestan-26- oyl-CoA <-> H+ + NADH + 3alpha,7alpha,12alpha-Trihydroxy-5beta-24-oxocholestanoyl-CoA in the cytosol. 3alpha,7alpha,12alpha,24-tetrahydroxy-5beta-cholestanoyl-CoA:NAD+ oxidoreductase (EC 1.1.1.35), encoded by HFBJIN_01740 or HFBJIN_19555.
- NAD + (Hydroxymethylphenyl)succinyl-CoA <-> H+ + NADH + Benzoylsuccinyl-CoA in the cytosol. (3S)-3-Hydroxyacyl-CoA:NAD+ oxidoreductase (EC 1.1.1.35), encoded by HFBJIN_01740 or HFBJIN_19555.
- H2O + cis-2-Methyl-5-isopropylhexa-2,5-dienoyl-CoA <-> 3-Hydroxy-2,6-dimethyl-5-methylene-heptanoyl-CoA in the cytosol. cis-2-Methyl-5-isopropylhexa-2,5-dienoyl-CoA hydro-lyase (EC 4.2.1.17), encoded by HFBJIN_01720 or HFBJIN_10555 or HFBJIN_23100.
- H2O + trans-2-Methyl-5-isopropylhexa-2,5-dienoyl-CoA <-> 3-Hydroxy-2,6-dimethyl-5-methylene-heptanoyl-CoA in the cytosol. trans-2-Methyl-5-isopropylhexa-2,5-dienoyl-CoA hydro-lyase (EC 4.2.1.17), encoded by HFBJIN_01720 or HFBJIN_10555 or HFBJIN_23100.
- H+ + NADH + 3-Oxoadipyl-CoA -> NAD + (3S)-3-Hydroxyadipyl-CoA in the cytosol. (S)-3-hydroxyacyl-CoA:NAD+ oxidoreductase (EC 1.1.1.35), encoded by HFBJIN_01740 or HFBJIN_19555.
- H2O + 5-Carboxy-2-pentenoyl-CoA <-> H+ + (3S)-3-Hydroxyadipyl-CoA in the cytosol. (3S)-3-hydroxyacyl-CoA hydro-lyase (EC 4.2.1.17), encoded by HFBJIN_01720 or HFBJIN_10555 or HFBJIN_23100.
- NAD + (S)-3-Hydroxyacyl-CoA <-> H+ + NADH + 3-Oxoacyl-CoA in the cytosol. (3S)-3-Hydroxyacyl-CoA:NAD+ oxidoreductase (EC 1.1.1.35), encoded by HFBJIN_01740 or HFBJIN_05825 or HFBJIN_19555.
- (S)-3-Hydroxyacyl-CoA <-> H2O + trans-2-Enoyl-CoA in the cytosol. (3S)-3-Hydroxyacyl-CoA hydro-lyase (EC 4.2.1.74), encoded by HFBJIN_01720 or HFBJIN_10555 or HFBJIN_23100.
- (R)-3-Hydroxyacyl-CoA <-> H2O + cis-2,3-Dehydroacyl-CoA in the cytosol. (3R)-3-Hydroxyacyl-CoA hydro-lyase (EC 4.2.1.17), encoded by HFBJIN_01720 or HFBJIN_10555 or HFBJIN_23100.
- H+ + NADH + 3-Oxotetradecanoyl-CoA -> NAD + (S)-3-Hydroxytetradecanoyl-CoA in the cytosol. (S)-3-Hydroxytetradecanoyl-CoA:NAD+ oxidoreductase (EC 1.1.1.35), encoded by HFBJIN_01740 or HFBJIN_05825 or HFBJIN_19555.
- (S)-3-Hydroxytetradecanoyl-CoA <-> H2O + (2E)-Tetradecenoyl-CoA in the cytosol. (S)-3-Hydroxytetradecanoyl-CoA hydro-lyase (EC 4.2.1.74), encoded by HFBJIN_01720 or HFBJIN_10555 or HFBJIN_23100.
- 3-Hydroxy-OPC8-CoA <-> H2O + trans-2-Enoyl-OPC8-CoA in the cytosol. rxn07679 (EC 4.2.1.74), encoded by HFBJIN_01720 or HFBJIN_10555 or HFBJIN_23100.
- NAD + 3-Hydroxy-OPC8-CoA <-> H+ + NADH + 3-Oxo-OPC8-CoA in the cytosol. rxn07680 (EC 1.1.1.35), encoded by HFBJIN_01740 or HFBJIN_05825 or HFBJIN_19555.
- 3-Hydroxy-OPC6-CoA <-> H2O + trans-2-Enoyl-OPC6-CoA in the cytosol. rxn07683 (EC 4.2.1.74), encoded by HFBJIN_01720 or HFBJIN_10555 or HFBJIN_23100.
- NAD + 3-Hydroxy-OPC6-CoA <-> H+ + NADH + 3-Oxo-OPC6-CoA in the cytosol. rxn07684 (EC 1.1.1.35), encoded by HFBJIN_01740 or HFBJIN_05825 or HFBJIN_19555.
- 3-Hydroxy-OPC4-CoA <-> H2O + trans-2-Enoyl-OPC4-CoA in the cytosol. rxn07687 (EC 4.2.1.74), encoded by HFBJIN_01720 or HFBJIN_10555 or HFBJIN_23100.
- NAD + 3-Hydroxy-OPC4-CoA <-> H+ + NADH + 3-Oxo-OPC4-CoA in the cytosol. rxn07688 (EC 1.1.1.35), encoded by HFBJIN_01740 or HFBJIN_05825 or HFBJIN_19555.
- H2O + (2E)-5-Methylhexa-2,4-dienoyl-CoA <-> 3-Hydroxy-5-methylhex-4-enoyl-CoA in the cytosol. 3-hydroxy-5-methylhex-4-enoyl-CoA hydro-lyase (EC 4.2.1.17), encoded by HFBJIN_01720 or HFBJIN_10555 or HFBJIN_23100.
- NAD + 3-Hydroxy-5-methylhex-4-enoyl-CoA <-> H+ + NADH + 5-Methyl-3-oxo-4-hexenoyl-CoA in the cytosol. 3-hydroxy-5-methylhex-4-enoyl-CoA:NAD+ oxidoreductase (EC 1.1.1.35), encoded by HFBJIN_01740 or HFBJIN_19555.
- (S)-3-Hydroxyoctadecanoyl-CoA <-> H2O + (2E)-Octadecenoyl-CoA in the cytosol. 3-hydroxyacyl-CoA dehydratase (3-hydroxyoctadecanoyl-CoA) (EC 4.2.1.17), encoded by HFBJIN_01720 or HFBJIN_10555 or HFBJIN_23100.
- NAD + (S)-3-Hydroxyoctadecanoyl-CoA -> H+ + NADH + 3-Oxostearoyl-CoA in the cytosol. 3-hydroxyacyl-CoA dehydrogenase (3-oxooctadecanoyl-CoA) (EC 1.1.1.35), encoded by HFBJIN_01740 or HFBJIN_19555.
- H2O + H+ + Methacrylyl-CoA <-> 3-Hydroxyisobutyryl-CoA in the cytosol. Enoyl-CoA hydratase (EC 4.2.1.17), encoded by HFBJIN_01720 or HFBJIN_10555 or HFBJIN_23100.
- NAD + (2R)-3-hydroxy-2-methylpropanoate <-> H+ + NADH + (2S)-2-methyl-3-oxopropanoate in the cytosol. 3-Hydroxy-2-methylpropanoate:NAD+ oxidoreductase (EC 1.1.1.35), encoded by HFBJIN_01740 or HFBJIN_19555.

Genes: HFBJIN_02335, HFBJIN_18645, HFBJIN_01740, HFBJIN_19555, HFBJIN_01720, HFBJIN_10555, HFBJIN_23100, HFBJIN_05825